AGORA2 Escherichia coli KTE112: Aminosugar metabolism
Organism: Escherichia coli KTE112
17 reactions and 36 genes.

- N-acetylneuraminate → N-acetyl-D-mannosamine + Pyruvate in the cytosol. N-Acetylneuraminate lyase (EC 4.1.3.3), encoded by (WP_000224714.1 or WIC_RS07100 or WIC_RS02445 or WP_001149834.1) or (WIC_RS07100 or WP_000224714.1 or WP_001149834.1 or WIC_RS02445).
- N-acetyl-D-mannosamine + ATP → N-acetyl-D-mannosamine 6-phosphate(2-) + ADP + H+ in the cytosol. N-Acetyl-D-Mannosamine Kinase (EC 2.7.1.60), encoded by WP_000629094.1 or WP_000209065.1 or WIC_RS02440 or WIC_RS07115.
- N-acetyl-D-mannosamine 6-phosphate(2-) ⇌ N-acetyl-D-glucosamine 6-phosphate(2-) in the cytosol. N-acetylmannosamine 6-phosphate epimerase (EC 5.1.3.9), encoded by WP_001301938.1 or WIC_RS07110.
- N-acetyl-D-glucosamine 6-phosphate(2-) ⇌ N-Acetyl-D-glucosamine 1-phosphate in the cytosol. Phosphoacetylglucosamine Mutase (EC 5.4.2.3), encoded by WP_001626087.1 or WIC_RS01060 or WP_000816471.1.
- N-Acetyl-D-glucosamine 1-phosphate + H+ + UTP → Diphosphate + UDP-N-acetyl-alpha-D-glucosamine(2-) in the cytosol. UDP-N-Acetylglucosamine Diphosphorylase (EC 2.7.7.23), encoded by 1169376.3.4306_5_4.peg.
- UDP-N-acetyl-alpha-D-glucosamine(2-) ⇌ UDP-N-acetyl-D-mannosamine in the cytosol. UDP-N-acetylglucosamine 2-epimerase (EC 5.1.3.14), encoded by WP_000866672.1 or WIC_RS04245.
- H2O + 2 NAD+ + UDP-N-acetyl-D-mannosamine → 3 H+ + 2 NADH + UDP-N-acetyl-D-mannosaminouronate in the cytosol. UDP-N-acetyl-D-mannosamine oxidoreductase (EC 1.1.1.336), encoded by WP_000006621.1 or WIC_RS04240.
- H2O + UDP-N-acetyl-alpha-D-glucosamine(2-) ⇌ N-acetyl-D-mannosamine + H+ + UDP in the cytosol. UDP-N-acetyl-D-glucosamine 2-epimerase (Hydrolysis) (EC 3.2.1.183, 5.1.3.14, 5.1.3.7), encoded by WIC_RS04245 or WP_000866672.1.
- UDP-N-acetyl-alpha-D-glucosamine(2-) ⇌ UDP-N-acetyl-D-galactosamine(2-) in the cytosol. UDP-N-Acetylglucosamine 4-Epimerase (EC 5.1.3.7), encoded by (WIC_RS20605 or WP_001537248.1) or (WIC_RS13310 or WP_001265443.1 or WIC_RS20605).
- (R)-3-Hydroxytetradecanoyl-[acyl-carrier protein] + UDP-N-acetyl-alpha-D-glucosamine(2-) ⇌ acyl carrier protein + UDP-3-O-(3-hydroxytetradecanoyl)-N-acetylglucosamine in the cytosol. UDP-N-acetylglucosamine acyltransferase (EC 2.3.1.129), encoded by WIC_RS23610 or WP_000565966.1.
- Phosphoenolpyruvate + UDP-N-acetyl-alpha-D-glucosamine(2-) ⇌ phosphate + UDP-N-acetyl-3-O-(1-carboxyvinyl)-D-glucosamine in the cytosol. UDP-N-acetylglucosamine 1-carboxyvinyltransferase (EC 2.5.1.7), encoded by WIC_RS07250 or WP_000357259.1.
- N-acetyl-D-glucosamine 6-phosphate(2-) + H2O → Acetate + D-Glucosamine 6-phosphate in the cytosol. N-Acetylglucosamine-6-Phosphate Deacetylase (EC 3.5.1.25), encoded by WP_001626035.1 or WP_000271153.1 or WIC_RS21030.
- D-Glucosamine 6-phosphate + H2O → D-Fructose 6-phosphate + Ammonium in the cytosol. Glucosamine-6-Phosphate Deaminase (EC 3.5.99.6), encoded by WP_001237072.1 or WP_001626036.1 or WIC_RS21025.
- D-Fructose 6-phosphate + L-glutamine → D-Glucosamine 6-phosphate + L-glutamate in the cytosol. Glutamine-Fructose-6-Phosphate Transaminase (EC 2.6.1.16), encoded by 1169376.3.4305.peg.
- N,N-diacetylchitobiose + H2O ⇌ 2 N-acetyl-D-glucosamine in the cytosol. Hexosaminidase (EC 3.2.1.52), encoded by WP_001536834.1.
- UDP-glucosamine ⇌ UDP-galactosamine in the cytosol. UDPglucosamine 4-epimerase, encoded by WIC_RS13310 or WP_001265443.1 or WIC_RS20605.
- ATP + D-Glucosamine → ADP + D-Glucosamine 6-phosphate + H+ in the cytosol. Hexokinase (D-Glucosamine:ATP) (EC 2.7.1.1, 2.7.1.8), encoded by WP_001625509.1 or WIC_RS12445.

Genes: WP_001626087.1, WIC_RS01060, WP_000816471.1, WP_000224714.1, WIC_RS07100, WIC_RS02445, WP_001149834.1, WP_001626035.1, WP_000271153.1, WIC_RS21030, WP_001536834.1, WP_001301938.1, WIC_RS07110, WP_000629094.1, WP_000209065.1, WIC_RS02440, WIC_RS07115, WIC_RS13310, WP_001265443.1, WIC_RS20605, WP_001237072.1, WP_001626036.1, WIC_RS21025, 1169376.3.4305.peg, WP_001625509.1, WIC_RS12445, WP_000006621.1, WIC_RS04240, WP_000866672.1, WIC_RS04245, WP_001537248.1, WIC_RS23610, WP_000565966.1, WIC_RS07250, WP_000357259.1, 1169376.3.4306_5_4.peg